Exchange and demand reactions in Streptomyces coelicolor A3(2)
Subsystem of sci_secondary_model (kaist-sbml/gem), a genome-scale metabolic model of Streptomyces coelicolor A3(2). It holds 224 reactions.

Boundary reactions, cytoplasm, leaves the system: p-Cresol; Aminoacetaldehyde; E-3-carboxy-2-pentenedioate 6-methyl ester; Actinorhodin; Dialuric acid; L-ectoine; germicidin A; germicidin B; germicidin C; germicidin D; mycothiol (reduced); undecylprodigiosin.
Boundary reactions, extracellular, leaves the system: 1,4-alpha-D-glucan; 1,5-Diaminopentane; 1-alpha-D-Galactosyl-myo-inositol; 2',3'-Cyclic AMP; 2',3'-Cyclic CMP; 2',3'-Cyclic GMP; 2',3'-Cyclic UMP; meso-2,6-Diaminoheptanedioate; 2-Dehydro-3-deoxy-D-gluconate; 3'-AMP; 3'-cmp; 3'-GMP; 3'-UMP; 4-Aminobutanoate; 5-Dehydro-D-gluconate; 5-Methylthio-D-ribose; D-Arabinitol; Acetate; Acetaldehyde; N-Acetyl-D-glucosamine; O-Acetyl-L-serine; Adenine; Adenosine; Agmatine; 2-Oxoglutarate; D-Alanyl-D-alanine; beta-Alanine; D-Alanine; L-Alanine; Allantoin; AMP; L-Arabinose; L-Arginine; L-Asparagine; arsenite; L-Aspartate; (R)-3-Hydroxybutanoate; Biotin; Cobinamide; Cob(I)alamin; Cadmium; calcium-dependent antibiotics 2b; Cellobiose; Choline; N,N'-diacetylchitobiose; Citrate; CMP; Coelichelin (unloaded); Cytosine; Cu+; L-Cysteine; Cytidine; Deoxyadenosine; dAMP; dCMP; Deoxycytidine; Ferrioxamine B (unloaded); Ferrioxamine E (unloaded); dGMP; Deoxyguanosine; Dihydroxyacetone; dIMP; Deoxyinosine; Deoxyribose; dTMP; dUMP; Deoxyuridine; Epimelibiose; Ethanolamine; Ethanol; Formaldehyde; Ferricoelichelin; Ferrioxamine B; Ferrioxamine E; Formate; D-Fructose; Fumarate; sn-Glycero-3-phosphocholine; sn-Glycero-3-phosphoethanolamine; Glycerophosphoglycerol; sn-Glycero-3-phospho-1-inositol; Glycerophosphoserine; gamma-actinorhodin; D-Galactose; D-Galactonate; Galactosylglycerol; D-Gluconate; D-Glucarate; L-Glutamine; L-Glutamate; Glycine; D-Glyceraldehyde; Glycine betaine; Glycerol; Glycerol 3-phosphate; Glycolate; (R)-Glycerate; GMP; Guanosine; Guanine; Hydrogen peroxide; Hydrogen sulfide; L-Histidine; L-Homoserine; L-Idonate; L-Isoleucine; IMP; Indole; myo-Inositol; Inosine; D-Lactate; L-Lactate; L-alanine-D-glutamate; Lactose; L-Leucine; Lipoate; L-Lysine; L-Lyxose; L-Malate; Maltose; Maltoheptaose; Maltohexaose; Maltopentaose; Maltotriose; Maltotetraose; D-Mannose; Melibiose; Melibiitol; Methanol; L-Methionine; D-Mannitol; Nitrous oxide; Nicotinate; NMN; Nitric oxide; Nitrite; Nitrate; Ornithine; Orotate; Phenylacetaldehyde; L-Phenylalanine; (R)-Pantothenate; Propionate (n-C3:0); L-Proline; Putrescine; Pyridoxamine; Pyridoxal; Pyridoxine; Pyruvate; Raffinose.
Boundary reactions, extracellular, leaves the system: D-Ribose; L-Rhamnose; Salicin; D-Sorbitol; L-Serine; Shikimate; Spermidine; Succinate; D-tartrate; Taurine; Thiamin; L-Threonine; Thymine; Thymidine; Trehalose; L-Tryptophan; L-Tyrosine; UMP; Uracil; Urea; Uridine; L-Valine; Vanillate; Xanthine; Xanthosine 5'-phosphate; Xanthosine; D-Xylose; Xylitol; Cluster02_lassopeptide_nrps; Cluster03_transatpks_t1pks_nrps; Cluster07_t1pks_nrps; Cluster11_t1pks_otherks; Cluster13_thiopeptide_t2pks_otherks_nrps; Cluster17_t1pks_nrps; Cluster18_nrps; Cluster19_nrps_ladderane; Cluster23_t1pks; Cluster30_bacteriocin_nrps; Cluster31_transatpks_t1pks_nrps; Cluster32_lantipeptide_lassopeptide_nrps.
Boundary reactions, extracellular, both ways: Calcium; Chloride; CO2; Co2+; Cu2+; Fe2+; Fe3+; D-Glucose; H+; H2O; potassium; magnesium; Mn2+; Molybdate; Sodium; Ammonium; nickel; O2; Phosphate; Sulfate; tungstate; Zinc.